Pathway: Metabolic pathways - Anoplophora glabripennis (Asian longhorned beetle) (part 4 of 9)
KEGG pathway agb01100
Organism: Anoplophora glabripennis (Asian longhorned beetle) (Eukaryotes > Animals > Insects > Coleoptera)
Projected from a reference pathway through KEGG orthologs, so not all of it need apply to this organism.

[Lipoic acid biosynthesis, animals and bacteria, octanoyl-ACP => dihydrolipoyl-H => dihydrolipoyl-E2 (module M00883, complete in this genome)]
1) Octanoyl-[acp] <=> [Glycine cleavage system H]-N6-octanoyl-L-lysine. Octanoyl-[acp] + Glycine cleavage system H <=> [Glycine cleavage system H]-N6-octanoyl-L-lysine + Acyl-carrier protein (R12428, EC 2.3.1.181). Catalysed by lipoyl(octanoyl) transferase 2: Lipt2 (108917825).
2) [Glycine cleavage system H]-N6-octanoyl-L-lysine <=> Dihydrolipoylprotein. [Glycine cleavage system H]-N6-octanoyl-L-lysine + [Fe-S] cluster scaffold protein carrying a [4Fe-4S]2+ cluster + 2 S-Adenosyl-L-methionine + 2 Reduced [2Fe-2S] ferredoxin + 8 H+ <=> Dihydrolipoylprotein + [Fe-S] cluster scaffold protein + 2 Hydrogen sulfide + 4 Fe2+ + 2 L-Methionine + 2 5'-Deoxyadenosine + 2 Oxidized [2Fe-2S] ferredoxin (R12424, EC 2.8.1.8). Catalysed by lipoyl synthase: Las (108917370).
3) Dihydrolipoylprotein <=> Enzyme N6-(dihydrolipoyl)lysine. Dihydrolipoylprotein + Lipoyl-carrier protein E2 <=> Glycine cleavage system H + Enzyme N6-(dihydrolipoyl)lysine (R12432, EC 2.3.1.204). Catalysed by lipoyltransferase 1: 108909416.

[Molting hormone biosynthesis, insects, 2,22,25-trideoxyecdysone => ecdysone => 20-hydroxyecdysone (module M01013, complete in this genome)]
1) 2,22,25-Trideoxyecdysone <=> 2,22-Dideoxyecdysone (R08133, EC 1.14.-.-). Catalysed by ecdysteroid 25-hydroxylase: phtm (108905837).
2) 2,22-Dideoxyecdysone <=> 2-Deoxyecdysone. 2,22-Dideoxyecdysone + Oxygen + 2 Reduced adrenal ferredoxin + 2 H+ <=> 2-Deoxyecdysone + 2 Oxidized adrenal ferredoxin + H2O (R08134, EC 1.14.15.44). Catalysed by 3-dehydro-2,22-dideoxyecdysone 22-hydroxylase: 108913130.
3) 2-Deoxyecdysone <=> Ecdysone (R08135, EC 1.14.-.-). Catalysed by ecdysteroid 2-hydroxylase: sad (108917002).
4) Ecdysone <=> 20-Hydroxyecdysone. Ecdysone + Reduced acceptor + Oxygen <=> 20-Hydroxyecdysone + Acceptor + H2O (R02374, EC 1.14.99.22). Catalysed by ecdysone 20-monooxygenase: shd (108916084).

[GDP-Man biosynthesis, Man => GDP-Man (module M01015, complete in this genome)]
1) D-Mannose <=> D-Mannose 6-phosphate. ATP + D-Mannose <=> ADP + D-Mannose 6-phosphate (R01326, EC 2.7.1.1). Catalysed by hexokinase: 108909796, 108916327.
2) D-Mannose 6-phosphate <=> D-Mannose 1-phosphate (R01818, EC 5.4.2.8). Catalysed by phosphomannomutase: 108907275.
3) D-Mannose 1-phosphate <=> GDP-mannose. GTP + D-Mannose 1-phosphate <=> Diphosphate + GDP-mannose (R00885, EC 2.7.7.13). Catalysed by mannose-1-phosphate guanylyltransferase: Gmppa (108905111), 108906806, 108907758, 111691615.

[Polyamine biosynthesis, arginine => ornithine => putrescine (module M00134, complete in this genome)]
1) L-Arginine <=> L-Ornithine. L-Arginine + H2O <=> L-Ornithine + Urea (R00551, EC 3.5.3.1). Catalysed by arginase: arg (108908370).
2) L-Ornithine <=> Putrescine. L-Ornithine <=> Putrescine + CO2 (R00670, EC 4.1.1.17). Catalysed by ornithine decarboxylase: 108915098, 108915103.

[GABA biosynthesis, eukaryotes, putrescine => GABA (module M00135, complete in this genome)]
1) Putrescine <=> N-Acetylputrescine. Reaction R01156. No gene is listed for this step.
2) N-Acetylputrescine <=> N4-Acetylaminobutanal. N-Acetylputrescine + H2O + Oxygen <=> N4-Acetylaminobutanal + Ammonia + Hydrogen peroxide (R04025, EC 1.4.3.4). Catalysed by monoamine oxidase: 108903442.
3) N4-Acetylaminobutanal <=> 4-Acetamidobutanoate. N4-Acetylaminobutanal + NAD+ + H2O <=> 4-Acetamidobutanoate + NADH + H+ (R05050, EC 1.2.1.3). Catalysed by aldehyde dehydrogenase (NAD+): 108906878, 108907702, 108907704, 108917895; aldehyde dehydrogenase family 7 member A1: Aldh7A1.
4) 4-Acetamidobutanoate <=> 4-Aminobutanoate. Reaction R01987. No gene is listed for this step.

[Glutathione biosynthesis, glutamate => glutathione (module M00118, complete in this genome)]
1) L-Glutamate <=> gamma-L-Glutamyl-L-cysteine. ATP + L-Glutamate + L-Cysteine <=> ADP + Orthophosphate + gamma-L-Glutamyl-L-cysteine (R00894, EC 6.3.2.2). Catalysed by glutamate---cysteine ligase catalytic subunit: 108904956; glutamate---cysteine ligase regulatory subunit: Gclm (108905949).
2) gamma-L-Glutamyl-L-cysteine <=> Glutathione. ATP + gamma-L-Glutamyl-L-cysteine + Glycine <=> ADP + Orthophosphate + Glutathione (R00497, EC 6.3.2.3). Catalysed by glutathione synthase: 108917537.

[Sphingosine degradation (module M00100, complete in this genome)]
1) Sphingosine <=> Sphingosine 1-phosphate. Sphingosine + ATP <=> Sphingosine 1-phosphate + ADP (R01926, EC 2.7.1.91). Catalysed by sphingosine kinase: 108912710.
2) Sphingosine 1-phosphate <=> Ethanolamine phosphate. Sphingosine 1-phosphate <=> Ethanolamine phosphate + Hexadecenal (R06516, EC 4.1.2.27). Catalysed by sphinganine-1-phosphate aldolase: 108917185.

[Glycogen degradation, glycogen => glucose-6P (module M00855, complete in this genome)]
1) Starch <=> D-Glucose 1-phosphate. Starch + Orthophosphate <=> Amylose + D-Glucose 1-phosphate (R02111, EC 2.4.1.1). Catalysed by glycogen phosphorylase: 108908625; glycogen debranching enzyme: 108914662.
2) D-Glucose 1-phosphate <=> D-Glucose 6-phosphate (R08639, EC 5.4.2.2). Catalysed by phosphoglucomutase: Pgm1.

[GDP-L-Fuc biosynthesis, GDP-Man => GDP-L-Fuc (module M01016, complete in this genome)]
1) GDP-mannose <=> GDP-4-dehydro-6-deoxy-D-mannose. GDP-mannose <=> GDP-4-dehydro-6-deoxy-D-mannose + H2O (R00888, EC 4.2.1.47). Catalysed by GDPmannose 4,6-dehydratase: Gmd (108909866).
2) GDP-4-dehydro-6-deoxy-D-mannose <=> GDP-L-fucose. GDP-L-fucose + NADP+ <=> GDP-4-dehydro-6-deoxy-D-mannose + NADPH + H+ (R05692, EC 1.1.1.271). Catalysed by GDP-L-fucose synthase: Gmer (108906988).

[GPI-anchor biosynthesis, core oligosaccharide (module M00065, partly present)]
1) 1-Phosphatidyl-D-myo-inositol <=> (GlcNAc)1 (Ino-P)1. UDP-N-acetyl-D-glucosamine + 1-Phosphatidyl-D-myo-inositol <=> UDP + G00143 (R05916, EC 2.4.1.198). Catalysed by phosphatidylinositol N-acetylglucosaminyltransferase subunit A: PIG-A (108907723); phosphatidylinositol N-acetylglucosaminyltransferase subunit H: 108916768; phosphatidylinositol N-acetylglucosaminyltransferase subunit C: PIG-C (108907372); phosphatidylinositol N-acetylglucosaminyltransferase subunit Q: PIG-Q (108910677); phosphatidylinositol N-acetylglucosaminyltransferase subunit P: PIG-P (108910213).
2) (GlcNAc)1 (Ino-P)1 <=> (GlcN)1 (Ino-P)1. G00143 + H2O <=> G00144 + Acetate (R05917, EC 3.5.1.89). Catalysed by N-acetylglucosaminylphosphatidylinositol deacetylase: PIG-L (108916869).
3) (GlcN)1 (Ino-P)1 <=> (GlcN)1 (Ino(acyl)-P)1. G00144 + Palmitoyl-CoA <=> G00145 + CoA (R05918, EC 2.3.-.-). Catalysed by glucosaminylphosphatidylinositol acyltransferase: 108909053.
4) (GlcN)1 (Ino(acyl)-P)1 <=> (GlcN)1 (Ino(acyl)-P)1 (Man)1. Dolichyl phosphate D-mannose + G00145 <=> Dolichyl phosphate + G00146 (R05919, EC 2.4.1.-). Catalysed by GPI mannosyltransferase 1 subunit M: PIG-M (108917345); GPI mannosyltransferase 1 subunit X: 108903487.
5) (GlcN)1 (Ino(acyl)-P)1 (Man)1 <=> (GlcN)1 (Ino(acyl)-P)1 (Man)2. G00146 + Dolichyl phosphate D-mannose <=> G13128 + Dolichyl phosphate (R12350, EC 2.4.1.-). Catalysed by GPI mannosyltransferase 2: PIG-V (108913718).
6) (GlcN)1 (Ino(acyl)-P)1 (Man)2 <=> (GlcN)1 (Ino(acyl)-P)1 (Man)2 (EtN)1 (P)1. G13128 + Phosphatidylethanolamine <=> G00148 + 1,2-Diacyl-sn-glycerol (R12351, EC 2.7.-.-). Catalysed by GPI ethanolamine phosphate transferase 1: 108915697.
7) (GlcN)1 (Ino(acyl)-P)1 (Man)2 (EtN)1 (P)1 <=> (GlcN)1 (Ino(acyl)-P)1 (Man)3 (EtN)1 (P)1. Dolichyl phosphate D-mannose + G00148 <=> Dolichyl phosphate + G00149 (R05922, EC 2.4.1.-). Catalysed by GPI mannosyltransferase 3: PIG-B (108907174).
8) (GlcN)1 (Ino(acyl)-P)1 (Man)3 (EtN)1 (P)1 <=> (GlcN)1 (Ino(acyl)-P)1 (Man)3 (EtN)2 (P)2. Phosphatidylethanolamine + G00149 <=> 1,2-Diacyl-sn-glycerol + G13044 (R08107, EC 2.7.-.-). Catalysed by GPI ethanolamine phosphate transferase 2/3 subunit F: PIG-F (108910828); GPI ethanolamine phosphate transferase 3 subunit O: 108912510.
9) (GlcN)1 (Ino(acyl)-P)1 (Man)3 (EtN)2 (P)2 <=> (GlcN)1 (Ino(acyl)-P)1 (Man)3 (EtN)3 (P)3. Phosphatidylethanolamine + G13044 <=> 1,2-Diacyl-sn-glycerol + G13152 (R12702, EC 2.7.-.-). Catalysed by GPI ethanolamine phosphate transferase 2/3 subunit F: PIG-F; ethanolamine phosphate transferase 2 subunit G: PIG-G (108904364).

[Photorespiration (module M00532, partly present)]
1) D-Ribulose 1,5-bisphosphate <=> 2-Phosphoglycolate + 3-Phospho-D-glycerate. Reaction R03140. No gene is listed for this step.
2) 2-Phosphoglycolate <=> Glycolate. 2-Phosphoglycolate + H2O <=> Glycolate + Orthophosphate (R01334, EC 3.1.3.18). Catalysed by phosphoglycolate phosphatase: 108917471.
3) Glycolate + Oxygen <=> Glyoxylate + Hydrogen peroxide (R00475, EC 1.1.3.15). Catalysed by (S)-2-hydroxy-acid oxidase: 108912040.
4) Hydrogen peroxide => Oxygen. 2 Hydrogen peroxide <=> Oxygen + 2 H2O (R00009, EC 1.11.1.6). Catalysed by catalase: Cat (108908292), 108909189, 108909202, 108914229.
5) From the product of step 3: Glyoxylate + L-Glutamate <=> 2-Oxoglutarate + Glycine. Glycine + 2-Oxoglutarate <=> Glyoxylate + L-Glutamate (R00372, EC 2.6.1.44). Catalysed by alanine-glyoxylate transaminase / (R)-3-amino-2-methylpropionate-pyruvate transaminase: 108905228; alanine-glyoxylate transaminase / serine-glyoxylate transaminase / serine-pyruvate transaminase: 108908095, 108908097, 108908100.
  Alternative to step 5: Glyoxylate <=> Glycine. L-Alanine + Glyoxylate <=> Pyruvate + Glycine (R00369, EC 2.6.1.44). Catalysed by alanine-glyoxylate transaminase / (R)-3-amino-2-methylpropionate-pyruvate transaminase: 108905228; alanine-glyoxylate transaminase / serine-glyoxylate transaminase / serine-pyruvate transaminase: 108908095, 108908097, 108908100.
6) Glycine <=> L-Serine. Reaction R00945 (Shmt), as in step 1 of module M00141.
7) L-Serine + Glyoxylate <=> Hydroxypyruvate + Glycine (R00588, EC 2.6.1.45). Catalysed by alanine-glyoxylate transaminase / serine-glyoxylate transaminase / serine-pyruvate transaminase: 108908095, 108908097, 108908100.
8) Hydroxypyruvate <=> D-Glycerate. D-Glycerate + NAD+ <=> Hydroxypyruvate + NADH + H+ (R01388, EC 1.1.1.81). Catalysed by glyoxylate/hydroxypyruvate reductase: 108912547. Alternatively: D-Glycerate + NADP+ <=> Hydroxypyruvate + NADPH + H+ (R01392, EC 1.1.1.79, 1.1.1.81). Catalysed by glyoxylate/hydroxypyruvate reductase: 108912547.
9) D-Glycerate <=> 3-Phospho-D-glycerate. Reaction R01514. No gene is listed for this step.
10) From the product of step 7: Glycine <=> Ammonia. Reaction R01221 (108905146, 108908950, 108913554, ppl), as in step 4 of module M00621.

[Tetrahydrofolate biosynthesis, GTP => THF (module M00126, partly present)]
1) GTP <=> Formamidopyrimidine nucleoside triphosphate. Reaction R00428 (Pu), as in step 1 of module M00842.
2) Formamidopyrimidine nucleoside triphosphate <=> 2,5-Diaminopyrimidine nucleoside triphosphate. Reaction R05046 (Pu), as in step 2 of module M00842.
3) 2,5-Diaminopyrimidine nucleoside triphosphate <=> 2,5-Diamino-6-(5'-triphosphoryl-3',4'-trihydroxy-2'-oxopentyl)-amino-4-oxopyrimidine. Reaction R05048 (Pu), as in step 3 of module M00842.
4) 2,5-Diamino-6-(5'-triphosphoryl-3',4'-trihydroxy-2'-oxopentyl)-amino-4-oxopyrimidine <=> 7,8-Dihydroneopterin 3'-triphosphate. Reaction R04639 (Pu), as in step 4 of module M00842.
5) 7,8-Dihydroneopterin 3'-triphosphate <=> Dihydroneopterin phosphate. Reaction R04638. No gene is listed for this step.
6) Dihydroneopterin phosphate <=> 7,8-Dihydroneopterin. Reaction R04621. No gene is listed for this step.
  Alternative to steps 5-6: 7,8-Dihydroneopterin 3'-triphosphate <=> 7,8-Dihydroneopterin. 7,8-Dihydroneopterin 3'-triphosphate + 3 H2O <=> 7,8-Dihydroneopterin + 3 Orthophosphate (R04620, EC 3.1.3.1). Catalysed by alkaline phosphatase: 108906266, 108907121, 108907122, 108909108, Alp12 (108909660), 108912752, 108912756, 111691312.
7) 7,8-Dihydroneopterin <=> 6-(Hydroxymethyl)-7,8-dihydropterin. Reaction R03504. No gene is listed for this step.
8) 6-(Hydroxymethyl)-7,8-dihydropterin <=> 6-Hydroxymethyl-7,8-dihydropterin diphosphate. Reaction R03503. No gene is listed for this step.
9) From the product of step 7: 6-(Hydroxymethyl)-7,8-dihydropterin <=> Dihydropteroate. Reaction R03066. No gene is listed for this step.
10) From the product of step 8: 6-Hydroxymethyl-7,8-dihydropterin diphosphate <=> Dihydropteroate. Reaction R03067. No gene is listed for this step.
11) Dihydropteroate <=> Dihydrofolate. ATP + Dihydropteroate + L-Glutamate <=> ADP + Orthophosphate + Dihydrofolate (R02237, EC 6.3.2.17). Catalysed by folylpolyglutamate synthase: 108907171, 108912377.
12) Dihydrofolate <=> Tetrahydrofolate. Tetrahydrofolate + NAD+ <=> Dihydrofolate + NADH + H+ (R00936, EC 1.5.1.3). Catalysed by dihydrofolate reductase: 108904720. Alternatively: Tetrahydrofolate + NADP+ <=> Dihydrofolate + NADPH + H+ (R00939, EC 1.5.1.3). Catalysed by dihydrofolate reductase: 108904720.

[Methionine salvage pathway (module M00034, partly present)]
1) L-Methionine <=> S-Adenosyl-L-methionine. Reaction R00177 (108911966), as in step 1 of module M00035.
2) S-Adenosyl-L-methionine <=> S-Adenosylmethioninamine. S-Adenosyl-L-methionine + H+ <=> S-Adenosylmethioninamine + CO2 (R00178, EC 4.1.1.50). Catalysed by S-adenosylmethionine decarboxylase: 108915090.
3) S-Adenosylmethioninamine <=> 5'-Methylthioadenosine. S-Adenosylmethioninamine + Putrescine <=> 5'-Methylthioadenosine + Spermidine (R01920, EC 2.5.1.16). Catalysed by spermidine synthase: 108914442.
4) 5'-Methylthioadenosine <=> 5-Methylthio-D-ribose. Reaction R01401. No gene is listed for this step.
5) 5-Methylthio-D-ribose <=> S-Methyl-5-thio-D-ribose 1-phosphate. Reaction R04143. No gene is listed for this step.
  Alternative to steps 4-5: 5'-Methylthioadenosine <=> S-Methyl-5-thio-D-ribose 1-phosphate. 5'-Methylthioadenosine + Orthophosphate <=> Adenine + S-Methyl-5-thio-D-ribose 1-phosphate (R01402, EC 2.4.2.28). Catalysed by 5'-methylthioadenosine phosphorylase: 108912466, 108915155.
6) S-Methyl-5-thio-D-ribose 1-phosphate <=> S-Methyl-5-thio-D-ribulose 1-phosphate (R04420, EC 5.3.1.23). Catalysed by methylthioribose-1-phosphate isomerase: 108914328.
7) S-Methyl-5-thio-D-ribulose 1-phosphate <=> 2,3-Diketo-5-methylthiopentyl-1-phosphate. S-Methyl-5-thio-D-ribulose 1-phosphate <=> 2,3-Diketo-5-methylthiopentyl-1-phosphate + H2O (R07392, EC 4.2.1.109). Catalysed by methylthioribulose-1-phosphate dehydratase: 108909661.
8) 2,3-Diketo-5-methylthiopentyl-1-phosphate <=> 2-Hydroxy-3-keto-5-methylthiopentenyl-1-phosphate. Reaction R07393. No gene is listed for this step.
9) 2-Hydroxy-3-keto-5-methylthiopentenyl-1-phosphate <=> 1,2-Dihydroxy-5-(methylthio)pent-1-en-3-one. Reaction R07394. No gene is listed for this step.
10) 1,2-Dihydroxy-5-(methylthio)pent-1-en-3-one <=> 4-Methylthio-2-oxobutanoic acid. 1,2-Dihydroxy-5-(methylthio)pent-1-en-3-one + Oxygen <=> 4-Methylthio-2-oxobutanoic acid + Formate (R07364, EC 1.13.11.54). Catalysed by 1,2-dihydroxy-3-keto-5-methylthiopentene dioxygenase: 108909574, 108909577.
11) 4-Methylthio-2-oxobutanoic acid <=> L-Methionine. 4-Methylthio-2-oxobutanoic acid + L-Glutamate <=> L-Methionine + 2-Oxoglutarate (R07396, EC 2.6.1.5). Catalysed by tyrosine aminotransferase: 108912774.

[De novo pyrimidine biosynthesis, glutamine (+ PRPP) => UMP (module M00051, partly present)]
1) L-Glutamine <=> Carbamoyl phosphate. 2 ATP + L-Glutamine + HCO3- + H2O <=> 2 ADP + Orthophosphate + L-Glutamate + Carbamoyl phosphate (R00575, EC 6.3.5.5). Catalysed by carbamoyl-phosphate synthase / aspartate carbamoyltransferase / dihydroorotase: rudimentary (108904276).
2) Carbamoyl phosphate <=> N-Carbamoyl-L-aspartate. Carbamoyl phosphate + L-Aspartate <=> Orthophosphate + N-Carbamoyl-L-aspartate (R01397, EC 2.1.3.2). Catalysed by carbamoyl-phosphate synthase / aspartate carbamoyltransferase / dihydroorotase: rudimentary.
3) N-Carbamoyl-L-aspartate <=> (S)-Dihydroorotate. (S)-Dihydroorotate + H2O <=> N-Carbamoyl-L-aspartate (R01993, EC 3.5.2.3). Catalysed by carbamoyl-phosphate synthase / aspartate carbamoyltransferase / dihydroorotase: rudimentary.
4) (S)-Dihydroorotate <=> Orotate. (S)-Dihydroorotate + Quinone <=> Orotate + Hydroquinone (R01868, EC 1.3.5.2). Catalysed by dihydroorotate dehydrogenase: Dhod (108915522).
5) Orotate + 5-Phospho-alpha-D-ribose 1-diphosphate <=> Orotidine 5'-phosphate. Orotidine 5'-phosphate + Diphosphate <=> Orotate + 5-Phospho-alpha-D-ribose 1-diphosphate (R01870, EC 2.4.2.10). Catalysed by uridine monophosphate synthetase: 108914122.
6) Orotidine 5'-phosphate <=> UMP. Orotidine 5'-phosphate <=> UMP + CO2 (R00965, EC 4.1.1.23). Catalysed by uridine monophosphate synthetase: 108914122.

[beta-Oxidation, peroxisome, tri/dihydroxycholestanoyl-CoA => choloyl/chenodeoxycholoyl-CoA (module M00862, partly present)]
1) (25S)-3alpha,7alpha,12alpha-Trihydroxy-5beta-cholestan-26-oyl-CoA <=> (24E)-3alpha,7alpha,12alpha-Trihydroxy-5beta-cholest-24-enoyl-CoA. Reaction R08735. No gene is listed for this step.
2) (24E)-3alpha,7alpha,12alpha-Trihydroxy-5beta-cholest-24-enoyl-CoA <=> (24R,25R)-3alpha,7alpha,12alpha,24-Tetrahydroxy-5beta-cholestanoyl-CoA. (24R,25R)-3alpha,7alpha,12alpha,24-Tetrahydroxy-5beta-cholestanoyl-CoA <=> (24E)-3alpha,7alpha,12alpha-Trihydroxy-5beta-cholest-24-enoyl-CoA + H2O (R04813, EC 4.2.1.107). Catalysed by (3R)-3-hydroxyacyl-CoA dehydrogenase / 3a,7a,12a-trihydroxy-5b-cholest-24-enoyl-CoA hydratase / enoyl-CoA hydratase 2: 108915760.
3) (24R,25R)-3alpha,7alpha,12alpha,24-Tetrahydroxy-5beta-cholestanoyl-CoA <=> 3alpha,7alpha,12alpha-Trihydroxy-5beta-24-oxocholestanoyl-CoA. (24R,25R)-3alpha,7alpha,12alpha,24-Tetrahydroxy-5beta-cholestanoyl-CoA + NAD+ <=> 3alpha,7alpha,12alpha-Trihydroxy-5beta-24-oxocholestanoyl-CoA + NADH + H+ (R04812, EC 1.1.1.-). Catalysed by (3R)-3-hydroxyacyl-CoA dehydrogenase / 3a,7a,12a-trihydroxy-5b-cholest-24-enoyl-CoA hydratase / enoyl-CoA hydratase 2: 108915760.
4) 3alpha,7alpha,12alpha-Trihydroxy-5beta-24-oxocholestanoyl-CoA <=> Choloyl-CoA. Propanoyl-CoA + Choloyl-CoA <=> CoA + 3alpha,7alpha,12alpha-Trihydroxy-5beta-24-oxocholestanoyl-CoA (R03719, EC 2.3.1.176). Catalysed by sterol carrier protein 2: ScpX.
5) New starting compound: (25S)-3alpha,7alpha-Dihydroxy-5beta-cholestanoyl-CoA <=> (24E)-3alpha,7alpha-Dihydroxy-5beta-cholest-24-enoyl-CoA. Reaction R08740. No gene is listed for this step.
6) (24E)-3alpha,7alpha-Dihydroxy-5beta-cholest-24-enoyl-CoA <=> (24R,25R)-3alpha,7alpha,24-Trihydroxy-5beta-cholestanoyl-CoA. (24E)-3alpha,7alpha-Dihydroxy-5beta-cholest-24-enoyl-CoA + H2O <=> (24R,25R)-3alpha,7alpha,24-Trihydroxy-5beta-cholestanoyl-CoA (R04809, EC 4.2.1.107). Catalysed by (3R)-3-hydroxyacyl-CoA dehydrogenase / 3a,7a,12a-trihydroxy-5b-cholest-24-enoyl-CoA hydratase / enoyl-CoA hydratase 2: 108915760.
7) (24R,25R)-3alpha,7alpha,24-Trihydroxy-5beta-cholestanoyl-CoA <=> 3alpha,7alpha-Dihydroxy-5beta-24-oxocholestanoyl-CoA. (24R,25R)-3alpha,7alpha,24-Trihydroxy-5beta-cholestanoyl-CoA + NAD+ <=> 3alpha,7alpha-Dihydroxy-5beta-24-oxocholestanoyl-CoA + NADH + H+ (R04810, EC 1.1.1.-). Catalysed by (3R)-3-hydroxyacyl-CoA dehydrogenase / 3a,7a,12a-trihydroxy-5b-cholest-24-enoyl-CoA hydratase / enoyl-CoA hydratase 2: 108915760.
8) 3alpha,7alpha-Dihydroxy-5beta-24-oxocholestanoyl-CoA <=> Chenodeoxycholoyl-CoA. Propanoyl-CoA + Chenodeoxycholoyl-CoA <=> CoA + 3alpha,7alpha-Dihydroxy-5beta-24-oxocholestanoyl-CoA (R04811, EC 2.3.1.176). Catalysed by sterol carrier protein 2: ScpX.

[Heme biosynthesis, bacteria, glutamyl-tRNA => coproporphyrin III => heme (module M00926, partly present)]
1) L-Glutamyl-tRNA(Glu) <=> (S)-4-Amino-5-oxopentanoate. Reaction R04109. No gene is listed for this step.
2) (S)-4-Amino-5-oxopentanoate <=> 5-Aminolevulinate. Reaction R02272. No gene is listed for this step.
3) 5-Aminolevulinate <=> Porphobilinogen. Reaction R00036 (108904379), as in step 2 of module M00868.
4) Porphobilinogen <=> Hydroxymethylbilane. Reaction R00084 (l(3)02640), as in step 3 of module M00868.
5) Hydroxymethylbilane <=> Uroporphyrinogen III. Reaction R03165 (108917137), as in step 4 of module M00868.
6) Uroporphyrinogen III <=> Coproporphyrinogen III. Reaction R03197 (108906280), as in step 5 of module M00868.
7) Coproporphyrinogen III <=> Coproporphyrin III. Coproporphyrinogen III + 3 Oxygen <=> Coproporphyrin III + 3 Hydrogen peroxide (R04178, EC 1.3.3.15). Catalysed by protoporphyrinogen/coproporphyrinogen III oxidase: 108903831.
8) Coproporphyrin III <=> Fe-coproporphyrin III. Fe-coproporphyrin III + 2 H+ <=> Coproporphyrin III + Fe2+ (R11329, EC 4.99.1.9). Catalysed by protoporphyrin/coproporphyrin ferrochelatase: 108906235.
9) Fe-coproporphyrin III <=> Heme. Reaction R11522. No gene is listed for this step.

[Steroid hormone biosynthesis, cholesterol => pregnenolone => progesterone (module M00107, partly present)]
1) Cholesterol <=> 20alpha-Hydroxycholesterol. Cholesterol + Oxygen + 2 H+ + 2 Reduced adrenal ferredoxin <=> 20alpha-Hydroxycholesterol + H2O + 2 Oxidized adrenal ferredoxin (R01454, EC 1.14.15.6). Catalysed by cholesterol monooxygenase (side-chain-cleaving): 108915653.
2) 20alpha-Hydroxycholesterol <=> 20alpha,22beta-Dihydroxycholesterol. 20alpha-Hydroxycholesterol + Oxygen + 2 Reduced adrenal ferredoxin + 2 H+ <=> 20alpha,22beta-Dihydroxycholesterol + H2O + 2 Oxidized adrenal ferredoxin (R04854, EC 1.14.15.6). Catalysed by cholesterol monooxygenase (side-chain-cleaving): 108915653.
3) From the substrate of step 1: Cholesterol <=> 22(R)-Hydroxycholesterol. Cholesterol + Oxygen + 2 Reduced adrenal ferredoxin + 2 H+ <=> 22(R)-Hydroxycholesterol + H2O + 2 Oxidized adrenal ferredoxin (R02723, EC 1.14.15.6). Catalysed by cholesterol monooxygenase (side-chain-cleaving): 108915653.
4) 22(R)-Hydroxycholesterol <=> 20alpha,22beta-Dihydroxycholesterol. 22(R)-Hydroxycholesterol + Oxygen + 2 Reduced adrenal ferredoxin + 2 H+ <=> 20alpha,22beta-Dihydroxycholesterol + H2O + 2 Oxidized adrenal ferredoxin (R04855, EC 1.14.15.6). Catalysed by cholesterol monooxygenase (side-chain-cleaving): 108915653.
5) 20alpha,22beta-Dihydroxycholesterol <=> Pregnenolone. 20alpha,22beta-Dihydroxycholesterol + Oxygen + 2 Reduced adrenal ferredoxin + 2 H+ <=> 4-Methylpentanal + Pregnenolone + 2 H2O + 2 Oxidized adrenal ferredoxin (R03933, EC 1.14.15.6). Catalysed by cholesterol monooxygenase (side-chain-cleaving): 108915653.
6) Pregnenolone <=> Progesterone. Reaction R02216. No gene is listed for this step.

[N-glycan biosynthesis, complex type (module M00075, partly present)]
1) (GlcNAc)3 (Man)5 (Asn)1 <=> (GlcNAc)3 (Man)3 (Asn)1. G00013 + 2 H2O <=> G00014 + 2 alpha-D-Mannose (R05984, EC 3.2.1.114). Catalysed by alpha-mannosidase II: 108912629.
2) (GlcNAc)3 (Man)3 (Asn)1 <=> (GlcNAc)4 (Man)3 (Asn)1. UDP-N-acetyl-D-glucosamine + G00014 <=> UDP + G00015 (R05985, EC 2.4.1.143). Catalysed by alpha-1,6-mannosyl-glycoprotein beta-1,2-N-acetylglucosaminyltransferase: 108907469.
3) (GlcNAc)4 (Man)3 (Asn)1 <=> (GlcNAc)5 (Man)3 (Asn)1. UDP-N-acetyl-D-glucosamine + G00015 <=> UDP + G00019 (R05986, EC 2.4.1.144). Catalysed by beta-1,4-mannosyl-glycoprotein beta-1,4-N-acetylglucosaminyltransferase: 108912843.
4) From the product of step 2: (GlcNAc)4 (Man)3 (Asn)1 <=> (GlcNAc)5 (Man)3 (Asn)1. UDP-N-acetyl-D-glucosamine + G00015 <=> UDP + G00020 (R05987, EC 2.4.1.145). Catalysed by alpha-1,3-mannosylglycoprotein beta-1,4-N-acetylglucosaminyltransferase A/B: Mgat4a (108911728).
5) (GlcNAc)5 (Man)3 (Asn)1 <=> (GlcNAc)6 (Man)3 (Asn)1. Reaction R05991. No gene is listed for this step.
6) (GlcNAc)6 (Man)3 (Asn)1 <=> (GlcNAc)7 (Man)3 (Asn)1. Reaction R05992. No gene is listed for this step.
7) From the product of step 2: (GlcNAc)4 (Man)3 (Asn)1 <=> Core fucose. GDP-L-fucose + G00015 <=> GDP + Core fucose (R05988, EC 2.4.1.68). Catalysed by glycoprotein 6-alpha-L-fucosyltransferase: FucT6 (108909036).
8) Core fucose <=> (Gal)2 (GlcNAc)4 (LFuc)1 (Man)3 (Asn)1. Reaction R05989. No gene is listed for this step.
9) (Gal)2 (GlcNAc)4 (LFuc)1 (Man)3 (Asn)1 <=> DS 3. Reaction R05990. No gene is listed for this step.

[NAD biosynthesis, tryptophan => quinolinate => NAD (module M00912, partly present)]
1) L-Tryptophan <=> L-Formylkynurenine. L-Tryptophan + Oxygen <=> L-Formylkynurenine (R00678, EC 1.13.11.11). Catalysed by tryptophan 2,3-dioxygenase: vermilion (108912883).
2) L-Formylkynurenine <=> L-Kynurenine. L-Formylkynurenine + H2O <=> Formate + L-Kynurenine (R01959, EC 3.5.1.9). Catalysed by arylformamidase: 108904306.
3) L-Kynurenine <=> 3-Hydroxy-L-kynurenine. L-Kynurenine + Oxygen + NADPH + H+ <=> 3-Hydroxy-L-kynurenine + NADP+ + H2O (R01960, EC 1.14.13.9). Catalysed by kynurenine 3-monooxygenase: cn (108908644).
4) 3-Hydroxy-L-kynurenine <=> 3-Hydroxyanthranilate. Reaction R02668. No gene is listed for this step.
5) 3-Hydroxyanthranilate <=> 2-Amino-3-carboxymuconate semialdehyde. Reaction R02665. No gene is listed for this step.
6) 2-Amino-3-carboxymuconate semialdehyde <=> Quinolinate. Quinolinate + H2O <=> 2-Amino-3-carboxymuconate semialdehyde (R04293). Non-enzymatic.
7) Quinolinate <=> Nicotinate D-ribonucleotide. Reaction R03348. No gene is listed for this step.
8) Nicotinate D-ribonucleotide <=> Deamino-NAD+. ATP + Nicotinate D-ribonucleotide <=> Diphosphate + Deamino-NAD+ (R03005, EC 2.7.7.1, 2.7.7.18). Catalysed by nicotinamide mononucleotide adenylyltransferase: Nmnat (108913887).
9) Deamino-NAD+ <=> NAD+. ATP + Deamino-NAD+ + L-Glutamine + H2O <=> AMP + Diphosphate + NAD+ + L-Glutamate (R00257, EC 6.3.5.1). Catalysed by NAD+ synthase (glutamine-hydrolysing): 108912174.

[Juvenile hormone biosynthesis, insects, farnesyl-PP => juvenile hormone III (module M01047, partly present)]
1) trans,trans-Farnesyl diphosphate <=> (2E,6E)-Farnesol. trans,trans-Farnesyl diphosphate + 2 H2O <=> (2E,6E)-Farnesol + 2 Orthophosphate (R08144, EC 3.1.3.-). Catalysed by farnesyl diphosphate phosphatase: 108917280.
2) (2E,6E)-Farnesol <=> 2-trans,6-trans-Farnesal. (2E,6E)-Farnesol + NADP+ <=> 2-trans,6-trans-Farnesal + NADPH + H+ (R03264, EC 1.1.1.216). Catalysed by NADP+-dependent farnesol dehydrogenase: 108906982, 108906996, 108906999, 108912152, 108912156, 108912171, 108912172, 108912173, 108914632, 108914634, 108914635, 108914637, 108915160, 108915162, 108915163, 108915164, 108915314, 108915352, 111692100.
3) 2-trans,6-trans-Farnesal <=> Farnesoic acid. 2-trans,6-trans-Farnesal + NAD+ + H2O <=> Farnesoic acid + NADH + H+ (R08146, EC 1.2.1.3). Catalysed by aldehyde dehydrogenase (NAD+): 108906878, 108907702, 108907704, 108917895.
4) Farnesoic acid <=> Methyl farnesoate. Farnesoic acid + S-Adenosyl-L-methionine <=> Methyl farnesoate + S-Adenosyl-L-homocysteine (R08147, EC 2.1.1.325). Catalysed by juvenile hormone-III synthase: jhamt (108906149).
5) Methyl farnesoate <=> Juvenile hormone III. Reaction R08148. No gene is listed for this step.
6) From the product of step 3: Farnesoic acid <=> Juvenile hormone III acid. Reaction R10925. No gene is listed for this step.
7) Juvenile hormone III acid <=> Juvenile hormone III. Juvenile hormone III acid + S-Adenosyl-L-methionine <=> Juvenile hormone III + S-Adenosyl-L-homocysteine (R08151, EC 2.1.1.325). Catalysed by juvenile hormone-III synthase: jhamt.

[Lipoic acid biosynthesis, plants and bacteria, octanoyl-ACP => dihydrolipoyl-E2/H (module M00881, partly present)]
1) Octanoyl-[acp] <=> [Lipoyl-carrier protein E2]-N6-octanoyl-L-lysine. Octanoyl-[acp] + Lipoyl-carrier protein E2 <=> [Lipoyl-carrier protein E2]-N6-octanoyl-L-lysine + Acyl-carrier protein (R12427, EC 2.3.1.181). Catalysed by lipoyltransferase 1: 108909416.
2) [Lipoyl-carrier protein E2]-N6-octanoyl-L-lysine <=> Enzyme N6-(dihydrolipoyl)lysine. [Lipoyl-carrier protein E2]-N6-octanoyl-L-lysine + [Fe-S] cluster scaffold protein carrying a [4Fe-4S]2+ cluster + 2 S-Adenosyl-L-methionine + 2 Reduced [2Fe-2S] ferredoxin + 8 H+ <=> Enzyme N6-(dihydrolipoyl)lysine + [Fe-S] cluster scaffold protein + 2 Hydrogen sulfide + 4 Fe2+ + 2 L-Methionine + 2 5'-Deoxyadenosine + 2 Oxidized [2Fe-2S] ferredoxin (R12423, EC 2.8.1.8). Catalysed by lipoyl synthase: Las.
3) From the substrate of step 1: Octanoyl-[acp] <=> [Glycine cleavage system H]-N6-octanoyl-L-lysine. Reaction R12428 (Lipt2), as in step 1 of module M00883.
4) [Glycine cleavage system H]-N6-octanoyl-L-lysine <=> Dihydrolipoylprotein. Reaction R12424 (Las), as in step 2 of module M00883.

[Melatonin biosynthesis, animals, tryptophan => serotonin => melatonin (module M00037, partly present)]
1) L-Tryptophan <=> 5-Hydroxy-L-tryptophan. Tetrahydrobiopterin + L-Tryptophan + Oxygen <=> 5-Hydroxy-L-tryptophan + Dihydrobiopterin + H2O (R01814, EC 1.14.16.4). Catalysed by tryptophan 5-monooxygenase: 108910106.
2) 5-Hydroxy-L-tryptophan <=> Serotonin. 5-Hydroxy-L-tryptophan <=> Serotonin + CO2 (R02701, EC 4.1.1.28). Catalysed by aromatic-L-amino-acid/L-tryptophan decarboxylase: 108909325, Ddc (108909327).
3) Serotonin <=> N-Acetylserotonin. Acetyl-CoA + Serotonin <=> CoA + N-Acetylserotonin (R02911, EC 2.3.1.87). Catalysed by arylalkylamine N-acetyltransferase: Dat (108911237).
4) N-Acetylserotonin <=> Melatonin. Reaction R03130. No gene is listed for this step.

[Catecholamine biosynthesis, tyrosine => dopamine => noradrenaline => adrenaline (module M00042, partly present)]
1) L-Tyrosine <=> 3,4-Dihydroxy-L-phenylalanine. Tetrahydrobiopterin + L-Tyrosine + Oxygen <=> 3,4-Dihydroxy-L-phenylalanine + Dihydrobiopterin + H2O (R01815, EC 1.14.16.2). Catalysed by tyrosine 3-monooxygenase: ple (108910114).
2) 3,4-Dihydroxy-L-phenylalanine <=> Dopamine. 3,4-Dihydroxy-L-phenylalanine <=> Dopamine + CO2 (R02080, EC 4.1.1.28). Catalysed by aromatic-L-amino-acid/L-tryptophan decarboxylase: 108909325, Ddc.
3) Dopamine <=> L-Noradrenaline. Dopamine + 2 Ascorbate + Oxygen <=> L-Noradrenaline + 2 Monodehydroascorbate + H2O (R02535, EC 1.14.17.1). Catalysed by dopamine beta-monooxygenase: Tbh (108905603).
4) L-Noradrenaline <=> L-Adrenaline. Reaction R02533. No gene is listed for this step.

[Keratan sulfate degradation (module M00079, partly present)]
1) Keratan sulfate <=> (Gal)2 (GlcNAc)2 (S)3. Reaction R07805. No gene is listed for this step.
2) (Gal)2 (GlcNAc)2 (S)3 <=> (Gal)2 (GlcNAc)2 (S)2. Reaction R07806. No gene is listed for this step.
3) (Gal)2 (GlcNAc)2 (S)2 <=> (Gal)1 (GlcNAc)2 (S)2. Reaction R07807. No gene is listed for this step.
4) (Gal)1 (GlcNAc)2 (S)2 <=> (Gal)1 (GlcNAc)2 (S)1. G13073 + H2O <=> G13074 + Sulfate (R07808, EC 3.1.6.14). Catalysed by N-acetylglucosamine-6-sulfatase: 108908534, 108908543, 111691362.
5) (Gal)1 (GlcNAc)2 (S)1 <=> (Gal)1 (GlcNAc)1 (S)1. G13074 + H2O <=> G01391 + N-Acetyl-D-glucosamine (R07809, EC 3.2.1.52). Catalysed by hexosaminidase: Hexo2 (108905227), 108917508, Hexo1 (108917736).
  Alternative to steps 4-5: (Gal)1 (GlcNAc)2 (S)2 <=> (Gal)1 (GlcNAc)1 (S)1. G13073 + H2O <=> G01391 + N-Acetyl-D-glucosamine 6-sulfate (R07810, EC 3.2.1.52). Catalysed by hexosaminidase: Hexo2, 108917508, Hexo1.

[Glycogen biosynthesis, glucose-1P => glycogen/starch (module M00854, partly present)]
1) D-Glucose 1-phosphate <=> UDP-glucose. Reaction R00289 (108914349), as in step 3 of module M00549.
2) UDP-glucose <=> Amylose. UDP-glucose + Amylose <=> UDP + Amylose (R00292, EC 2.4.1.11). Catalysed by glycogen synthase: GlyS (108903340).
3) From the substrate of step 1: D-Glucose 1-phosphate <=> ADP-glucose. Reaction R00948. No gene is listed for this step.
4) ADP-glucose <=> Amylose. Reaction R02421. No gene is listed for this step.
5) Amylose <=> Starch (R02110, EC 2.4.1.18). Catalysed by 1,4-alpha-glucan branching enzyme: 108913208, 111692620.

[GPI-anchor remodeling (module M00983, partly present)]
1) C22970 <=> C22971. Reaction R13398. No gene is listed for this step.
2) C22971 <=> C22963. C22971 + H2O <=> C22963 + Ethanolamine phosphate (R13399, EC 3.1.-.-). Catalysed by ethanolamine phosphate phosphodiesterase: PGAP5 (108913831).
3) C22963 <=> C22964. C22963 + H2O <=> C22964 + Unsaturated fatty acid (R13394, EC 3.1.1.-). Catalysed by post-GPI attachment to proteins factor 3: PGAP3 (108914169).
4) C22964 <=> C22965. C22964 + Stearoyl-CoA <=> C22965 + CoA (R13396, EC 2.3.1.-). Catalysed by post-GPI attachment to proteins factor 2: 108903244, 108913862.

[Inositol phosphate metabolism, Ins(1,3,4)P3 => phytate (module M00132, partly present)]
1) 1D-myo-Inositol 1,3,4-trisphosphate <=> 1D-myo-Inositol 1,3,4,6-tetrakisphosphate. ATP + 1D-myo-Inositol 1,3,4-trisphosphate <=> ADP + 1D-myo-Inositol 1,3,4,6-tetrakisphosphate (R03429, EC 2.7.1.159). Catalysed by inositol-1,3,4-trisphosphate 5/6-kinase / inositol-tetrakisphosphate 1-kinase: 108906123.
2) 1D-myo-Inositol 1,3,4,6-tetrakisphosphate <=> 1D-myo-Inositol 1,3,4,5,6-pentakisphosphate. ATP + 1D-myo-Inositol 1,3,4,6-tetrakisphosphate <=> ADP + 1D-myo-Inositol 1,3,4,5,6-pentakisphosphate (R03478, EC 2.7.1.140). Catalysed by inositol-polyphosphate multikinase: Ipk2 (108903974).
3) 1D-myo-Inositol 1,3,4,5,6-pentakisphosphate <=> Phytic acid. Reaction R05202. No gene is listed for this step.

[Phosphatidylcholine (PC) biosynthesis, choline => PC (module M00090, partly present)]
1) Choline <=> Choline phosphate. ATP + Choline <=> ADP + Choline phosphate (R01021, EC 2.7.1.32). Catalysed by choline/ethanolamine kinase: 108904900.
2) Choline phosphate <=> CDP-choline. CTP + Choline phosphate <=> Diphosphate + CDP-choline (R01890, EC 2.7.7.15). Catalysed by choline-phosphate cytidylyltransferase: 108917615.
3) CDP-choline <=> Phosphatidylcholine. Reaction R01321. No gene is listed for this step.

[Phosphatidylethanolamine (PE) biosynthesis, PA => PS => PE (module M00093, partly present)]
1) Phosphatidate <=> CDP-diacylglycerol. CTP + Phosphatidate <=> Diphosphate + CDP-diacylglycerol (R01799, EC 2.7.7.41). Catalysed by phosphatidate cytidylyltransferase: 108909152, Gr83 (108917917).
2) CDP-diacylglycerol <=> Phosphatidylserine. Reaction R01800. No gene is listed for this step.
3) Phosphatidylserine <=> Phosphatidylethanolamine. Phosphatidylserine <=> Phosphatidylethanolamine + CO2 (R02055, EC 4.1.1.65). Catalysed by phosphatidylserine decarboxylase: 108911210.
